One subsystem of Cherry (AsaLap/PlantGEMs), a genome-scale metabolic model of an organism or community that the file does not name: 7 reactions and 61 genes.

1. ATIPT6 (Arabidopsis thaliana isopentenyltransferase 6); adenylate dimethylallyltransferase  [SP:tr:Q9C6L1_ARATH]
   Dimethylallyl diphosphate + ATP_c -> Isopentenyladenosine-5'-triphosphate + Pyrophosphate_c  (cytosol)
   Genes: mRNA:PAV01_REGINAg0020891 or mRNA:PAV06_REGINAg0263061 or mRNA:PAV01_REGINAg0020891 or mRNA:PAV01_REGINAg0020891 or mRNA:PAV06_REGINAg0263061

2. CYP735A2 (cytochrome P450, family 735, subfamily A, polypeptide 2); oxygen binding  [SP:tr:Q9ZW95_ARATH]
   Reduced flavoprotein + Isopentenyladenosine-5'-triphosphate + Oxygen_c -> trans-Zeatin riboside triphosphate + Oxidized flavoprotein + H2O_c  (cytosol)
   Genes: mRNA:000334F_QUIVER_OBJg0438821

3. ATIPT6 (Arabidopsis thaliana isopentenyltransferase 6); adenylate dimethylallyltransferase  [SP:tr:Q9C6L1_ARATH]
   Dimethylallyl diphosphate + ADP_c -> Isopnetenyladenosine-5'-diphosphate + Pyrophosphate_c  (cytosol)
   Genes: mRNA:PAV01_REGINAg0020891 or mRNA:PAV06_REGINAg0263061 or mRNA:PAV01_REGINAg0020891 or mRNA:PAV01_REGINAg0020891 or mRNA:PAV06_REGINAg0263061

4. CYP735A2 (cytochrome P450, family 735, subfamily A, polypeptide 2); oxygen binding  [SP:tr:Q9ZW95_ARATH]
   Isopnetenyladenosine-5'-diphosphate + Reduced flavoprotein + Oxygen_c -> trans-Zeatin riboside diphosphate + Oxidized flavoprotein + H2O_c  (cytosol)
   Genes: mRNA:000334F_QUIVER_OBJg0438821

5. CYP735A2 (cytochrome P450, family 735, subfamily A, polypeptide 2); oxygen binding  [SP:tr:Q9ZW95_ARATH]
   N6-(delta2-Isopentenyl)-adenosine 5'-monophosphate + Reduced flavoprotein + Oxygen_c -> trans-Zeatin riboside monophosphate + Oxidized flavoprotein + H2O_c  (cytosol)
   Genes: mRNA:000334F_QUIVER_OBJg0438821

6. UGT76C2 (UDP-glucosyl transferase 76C2); UDP-glycosyltransferase/ transferase, transferring glycosyl groups  [SP:sp:CNGT2_ARATH]
   Zeatin + UDP-glucose -> trans-Zeatin-7-beta-D-glucoside + UDP  (cytosol)
   Genes: mRNA:PAV04_REGINAg0207411 or mRNA:PAV02_REGINAg0126861 or mRNA:PAV02_REGINAg0126871 or mRNA:PAV04_REGINAg0207411 or mRNA:PAV02_REGINAg0126871

7. ATUGT85A1/UGT85A1 (UDP-GLUCOSYL TRANSFERASE 85A1); UDP-glycosyltransferase/ glucuronosyltransferase/ transferase, transferring glycosyl groups / transferase, transferring hexosyl groups  [SP:sp:COGT2_ARATH]
   Dihydrozeatin + UDP-glucose -> Dihydrozeatin-O-glucoside + UDP  (cytosol)
   Genes: mRNA:PAV01_REGINAg0073621 or mRNA:PAV01_REGINAg0073641 or mRNA:PAV01_REGINAg0073601 or mRNA:PAV01_REGINAg0073661 or mRNA:PAV01_REGINAg0073591 or mRNA:PAV01_REGINAg0073561 or mRNA:PAV01_REGINAg0073551 or mRNA:PAV01_REGINAg0073581 or mRNA:PAV01_REGINAg0073571 or mRNA:PAV01_REGINAg0073541 or mRNA:000934F_QUIVER_OBJg0477591 or mRNA:000304F_QUIVER_OBJg0435681 or mRNA:000140F_QUIVER_SUBSEQ_1-55486_OBJg0421871 or mRNA:PAV02_REGINAg0092061 or mRNA:000934F_QUIVER_OBJg0477571 or mRNA:000304F_QUIVER_OBJg0435721 or mRNA:PAV01_REGINAg0073611 or mRNA:000140F_QUIVER_SUBSEQ_1-55486_OBJg0421881 or mRNA:PAV03_REGINAg0167401 or mRNA:000072F_QUIVER_SUBSEQ_1132780-1208993_OBJg0417181 or mRNA:PAV03_REGINAg0167451 or mRNA:000304F_QUIVER_OBJg0435841 or mRNA:000304F_QUIVER_OBJg0435711 or mRNA:000304F_QUIVER_OBJg0435781 or mRNA:PAV06_REGINAg0292811 or mRNA:000140F_QUIVER_SUBSEQ_1-55486_OBJg0421861 or mRNA:PAV03_REGINAg0167301 or mRNA:PAV03_REGINAg0167461 or mRNA:PAV01_REGINAg0007191 or mRNA:000477F_QUIVER_OBJg0456491 or mRNA:PAV01_REGINAg0041281 or mRNA:PAV01_REGINAg0007201 or mRNA:000072F_QUIVER_SUBSEQ_1132780-1208993_OBJg0417061 or mRNA:000304F_QUIVER_OBJg0435901 or mRNA:PAV03_REGINAg0167321 or mRNA:PAV01_REGINAg0007181 or mRNA:PAV03_REGINAg0167211 or mRNA:PAV06_REGINAg0292741 or mRNA:000072F_QUIVER_SUBSEQ_1132780-1208993_OBJg0417071 or mRNA:PAV03_REGINAg0167261 or mRNA:PAV03_REGINAg0167471 or mRNA:000304F_QUIVER_OBJg0435801 or mRNA:PAV06_REGINAg0292601 or mRNA:000304F_QUIVER_OBJg0435851 or mRNA:PAV02_REGINAg0092071 or mRNA:000304F_QUIVER_OBJg0435771 or mRNA:000563F_QUIVER_OBJg0463121 or mRNA:PAV07_REGINAg0339481 or mRNA:000563F_QUIVER_OBJg0463131 or mRNA:000563F_QUIVER_OBJg0463151 or mRNA:PAV07_REGINAg0339431 or mRNA:PAV07_REGINAg0339471 or mRNA:PAV07_REGINAg0339461 or mRNA:000563F_QUIVER_OBJg0463141 or mRNA:PAV07_REGINAg0339441 or mRNA:000563F_QUIVER_OBJg0463121 or mRNA:PAV07_REGINAg0339481 or mRNA:000563F_QUIVER_OBJg0463131 or mRNA:PAV07_REGINAg0339431 or mRNA:000563F_QUIVER_OBJg0463151 or mRNA:PAV07_REGINAg0339471 or mRNA:PAV07_REGINAg0339461 or mRNA:000563F_QUIVER_OBJg0463141 or mRNA:PAV07_REGINAg0339441

Subsystem: Zeatin biosynthesis